AGORA2 Staphylococcus hominis SK119: Glutathione metabolism
Organism: Staphylococcus hominis SK119
8 reactions and 11 genes.

1. (5-Glutamyl)-peptide:amino-acid 5-glutamyltransferase (5GLUP5T1), EC 2.3.2.2
   L-3-Cyanoalanine + L-glutamate + proton <-> gamma-Glutamyl-beta-cyanoalanine + Water  (cytosol)
   Genes: WP_002449535.1

2. (5-Glutamyl)-peptide:amino-acid 5-glutamyltransferase (5GLUP5T2), EC 2.3.2.2
   L-3-Cyanoalanine + L-glutamate + 2 proton -> gamma-Glutamyl-3-aminopropiononitrile + Carbon dioxide + Water  (cytosol)
   Genes: WP_002449535.1

3. Alanyl Aminopeptidase (Cys-Gly) (AMPTASECG), EC 3.4.11.1, 3.4.11.2, 3.4.11.23, 3.4.13.-, 3.4.13.18
   L-cysteinylglycine + Water -> L-cysteine + Glycine  (cytosol)
   Genes: STAHO0001_RS10740 or STAHO0001_RS00890 or STAHO0001_RS09680

4. Gamma-glutamyltransferase (GGTA), EC 2.3.2.2
   L-cysteinylglycine + L-glutamate -> Reduced glutathione + Water  (cytosol)
   Genes: WP_002449535.1

5. glutathione:NADP+ oxidoreductase (CoA-acylating) (GLTNOR)
   Coenzyme A + Reduced glutathione + Nicotinamide adenine dinucleotide phosphate <-> CoA-glutathione + Nicotinamide adenine dinucleotide phosphate - reduced  (cytosol)
   Genes: EGX58_RS01970 or STAHO0001_RS01030

6. Glutathione: 15-HPETE oxidoreductase (GOR)
   15(S)-HPETE(1-) + 2 Reduced glutathione <-> Oxidized glutathione + Water + (15S)-15-Hydroxy-5,8,11-cis-13-trans-eicosatetraenoate  (cytosol)
   Genes: EGX58_RS00260

7. Glutathione Peroxidase (GTHP), EC 1.11.1.9
   2 Reduced glutathione + Hydrogen peroxide -> Oxidized glutathione + 2 Water  (cytosol)
   Genes: EGX58_RS00260 or EGX58_RS00260

8. trypanothione:hydroperoxide oxidoreductase (TPTHOR)
   N1,N8-Bis(glutathionyl)spermidine + Hydroperoxide <-> Water + ROH + Trypanothione disulfide  (cytosol)
   Genes: EGX58_RS02295 or ahpC or WP_002448309.1 or WP_002448315.1

Genes: WP_002449535.1, STAHO0001_RS10740, STAHO0001_RS00890, STAHO0001_RS09680, EGX58_RS01970, STAHO0001_RS01030, EGX58_RS00260, EGX58_RS02295, ahpC, WP_002448309.1, WP_002448315.1